Arginine and proline metabolism in Rudanella lutea DSM 19387
Subsystem of AGORA 1.03 Rudanella lutea DSM 19387, a genome-scale metabolic model of Rudanella lutea DSM 19387. It holds 31 reactions and 29 genes.

1. 1-Pyrroline-4-hydroxy-2-carboxylate aminohydrolase (decyclizing)
   1-Pyrroline-4-hydroxy-2-carboxylate + H2O + H+ <-> 2,5-Dioxopentanoate + Ammonium  (cytosol)
   Genes: g.29244.CDS.17 or g.29244.CDS.3371

2. trans-4-Hydroxy-L-proline 2-epimerase
   trans-4-hydroxy-L-proline <-> cis-4-Hydroxy-D-proline  (cytosol)
   Genes: g.29244.CDS.111

3. 5-deoxyadenosine nuclosidase
   5-Deoxyadenosine + H2O -> 5-deoxyribose + Adenine  (cytosol)

4. N-acetylornithine carbamoyltransferase
   N(2)-acetyl-L-ornithine + Carbamoyl phosphate -> N-Acetyl-L-citrulline + phosphate  (cytosol)
   Genes: 1089547.3.peg.4624

5. acetylornithine transaminase, EC 2.6.1.11
   N(2)-acetyl-L-ornithine + 2-Oxoglutarate <-> 2-acetamido-5-oxopentanoate + L-glutamate(1-)  (cytosol)
   Genes: 1089547.3.peg.4623

6. glutamate 5-kinase, EC 2.7.2.11
   ATP + L-glutamate(1-) -> ADP + L-Glutamate 5-phosphate  (cytosol)
   Genes: 1089547.3.peg.4398

7. Glutamate-5-semialdehyde dehydrogenase, reversible
   L-Glutamate 5-phosphate + H+ + NADPH <-> L-Glutamate 5-semialdehyde + NADP+ + phosphate  (cytosol)
   Genes: 1089547.3.peg.1952

8. ornithine transacetylase, EC 2.3.1.35
   N(2)-acetyl-L-ornithine + L-glutamate(1-) <-> N-acetyl-L-glutamate(2-) + Ornithine  (cytosol)
   Genes: 1089547.3.peg.1489 or 1089547.3.peg.2345 or 1089547.3.peg.3302

9. acetylglutamate kinase, EC 2.7.2.8
   N-acetyl-L-glutamate(2-) + ATP -> N-acetyl-L-gamma-glutamyl phosphate(3-) + ADP  (cytosol)
   Genes: 1089547.3.peg.4625

10. ornithine transaminase, EC 2.6.1.13
   2-Oxoglutarate + Ornithine -> L-Glutamate 5-semialdehyde + L-glutamate(1-)  (cytosol)
   Genes: g.29244.CDS.2418

11. Adenosylmethionine decarboxylase
   S-Adenosyl-L-methionine + H+ <-> S-Adenosylmethioninamine + CO2  (cytosol)
   Genes: g.29244.CDS.1614

12. amidase, EC 3.5.1.4
   4-Guanidinobutanamide + H2O -> 4-Guanidinobutanoate + Ammonium  (cytosol)
   Genes: g.29244.CDS.106

13. amidase, EC 3.5.1.11, 3.5.1.4
   H2O + 2-Phenylacetamide -> Ammonium + phenylacetate  (cytosol)
   Genes: g.29244.CDS.106

14. amidase, EC 3.5.1.4
   Acetamide + H2O -> acetate + Ammonium  (cytosol)
   Genes: g.29244.CDS.106

15. amidase, EC 3.5.1.4
   Acrylamide + H2O -> acrylate + Ammonium  (cytosol)
   Genes: g.29244.CDS.106

16. Arginine deiminase
   L-argininium(1+) + H2O -> L-citrulline + Ammonium  (cytosol)
   Genes: g.29244.CDS.4115 or g.29244.CDS.4115

17. arginine decarboxylase, EC 4.1.1.19
   L-argininium(1+) + H+ -> agmatinium(2+) + CO2  (cytosol)
   Genes: g.29244.CDS.2773

18. Agmantine deiminase
   agmatinium(2+) + H2O -> N-Carbamoylputrescine + Ammonium  (cytosol)
   Genes: g.29244.CDS.387

19. L-Erythro-4-Hydroxyglutamate:2-Oxoglutarate Aminotransferase, EC 2.6.1.23
   2-Oxoglutarate + erythro-4-hydroxy-L-glutamate(1-) -> 4-hydroxy-2-oxoglutarate(2-) + L-glutamate(1-)  (cytosol)
   Genes: g.29244.CDS.3139 or g.29244.CDS.3688 or g.29244.CDS.2153 or g.29244.CDS.696

20. 2-dehydro-3-deoxy-phosphogluconate aldolase, EC 4.1.3.16, 4.1.3.42
   4-hydroxy-2-oxoglutarate(2-) <-> glyoxylate + pyruvate  (cytosol)
   Genes: (g.29244.CDS.4173 and g.29244.CDS.4173) or g.29244.CDS.4173

21. gamma-glutamyl-gamma aminobutyric acid dehydrogenase, EC 1.2.1.-
   gamma-glutamyl-gamma-butyraldehyde + H2O + NADP+ <-> gamma-glutamyl-gamma aminobutyric acid + 2 H+ + NADPH  (cytosol)
   Genes: g.29244.CDS.3070

22. Gamma-glutamyl-gamma aminobutyric acid dehydrogenase, NAD
   gamma-glutamyl-gamma-butyraldehyde + H2O + NAD+ <-> gamma-glutamyl-gamma aminobutyric acid + 2 H+ + NADH  (cytosol)
   Genes: g.29244.CDS.3070

23. methylthioadenosine nucleosidase, EC 3.2.2.16, 3.2.2.9
   5-Methylthioadenosine + H2O -> 5-Methylthio-D-ribose + Adenine  (cytosol)
   Genes: g.29244.CDS.278 and g.29244.CDS.278

24. 5-methylthioribose kinase, EC 2.7.1.100
   5-Methylthio-D-ribose + ATP -> 5-Methylthio-5-deoxy-D-ribose 1-phosphate + ADP + H+  (cytosol)
   Genes: g.29244.CDS.4956

25. L-ProlineNADP+ 5-oxidoreductase
   NADP+ + L-proline <-> 1-Pyrroline-5-carboxylate + 2 H+ + NADPH  (cytosol)
   Genes: 1089547.3.peg.2329

26. L-ProlineNAD+ 5-Oxidoreductase, EC 1.5.1.2, 1.5.99.8
   NAD+ + L-proline -> 1-Pyrroline-5-carboxylate + 2 H+ + NADH  (cytosol)
   Genes: g.29244.CDS.2770

27. Proline Dehydrogenase, EC 1.5.-.-, 1.5.99.8
   FAD + L-proline -> 1-Pyrroline-5-carboxylate + FADH2 + H+  (cytosol)
   Genes: g.29244.CDS.4387

28. Proline dehydrogenase (trans-4-Hydroxy-L-proline)
   trans-4-hydroxy-L-proline + FAD <-> L-1-Pyrroline-3-hydroxy-5-carboxylate + FADH2 + H+  (cytosol)
   Genes: g.29244.CDS.4387

29. proline racemase
   L-proline <-> D-proline  (cytosol)
   Genes: g.29244.CDS.111

30. Succinylarginine dihydrolase, EC 3.5.3.23
   2 H2O + 2 H+ + N2-Succinyl-L-arginine -> CO2 + 2 Ammonium + N2-Succinyl-L-ornithine  (cytosol)
   Genes: g.29244.CDS.4115

31. urease, EC 3.5.1.5
   H2O + 2 H+ + Urea -> CO2 + 2 Ammonium  (cytosol)
   Genes: g.29244.CDS.787

Genes: g.29244.CDS.17, g.29244.CDS.3371, g.29244.CDS.111, 1089547.3.peg.4625, 1089547.3.peg.4624, 1089547.3.peg.4623, g.29244.CDS.1614, g.29244.CDS.387, g.29244.CDS.106, g.29244.CDS.4115, g.29244.CDS.2773, g.29244.CDS.4173, g.29244.CDS.3139, g.29244.CDS.3688, g.29244.CDS.2153, g.29244.CDS.696, 1089547.3.peg.1952, g.29244.CDS.3070, 1089547.3.peg.4398, g.29244.CDS.278, g.29244.CDS.4956, g.29244.CDS.2418, 1089547.3.peg.1489, 1089547.3.peg.2345, 1089547.3.peg.3302, 1089547.3.peg.2329, g.29244.CDS.2770, g.29244.CDS.4387, g.29244.CDS.787